One subsystem of blankName (saracardoso/Metabolic_Models), a genome-scale metabolic model of Homo sapiens: 62 reactions and 18 genes.

- dihydrobiopterin + H+ + NADH <=> NAD+ + tetrahydrobiopterin in the cytosol. MAR03925 (EC 1.5.1.34), encoded by QDPR. PMID 7317032. KEGG R01793; MetaNetX MNXR107172, MNXR97436.
- folate + NADH => dihydrofolate + NAD+ in the cytosol. MAR04654 (EC 1.5.1.3), encoded by DHFR2 or DHFR. PMID 15153070, 1631094, 6882460. KEGG R02235; MetaNetX MNXR97399. Closed in the default model.
- dihydrofolate + H+ + NADH => NAD+ + THF in the cytosol. MAR04332 (EC 1.5.1.3), encoded by DHFR2 or DHFR. PMID 15153070, 1631094, 6882460. KEGG R00936; MetaNetX MNXR97402. Closed in the default model.
- formaldehyde + THF => 5,10-methylene-THF + H2O in the cytosol. MAR03972, no gene assigned. KEGG R09093. Closed in the default model.
- 5,10-methenyl-THF + NADPH <=> 5,10-methylene-THF + NADP+ in the cytosol. MAR04442 (EC 1.5.1.5), encoded by MTHFD1. PMID 12937168, 14597174, 15033905, 16171773, 23838, 3053686, 8218174. KEGG R01220; MetaNetX MNXR101749.
- 5,10-methylene-THF + 2 H+ + NADPH => 5-methyl-THF + NADP+ in the cytosol. MAR04446 (EC 1.5.1.20), encoded by MTHFR. PMID 7920641. KEGG R01224; MetaNetX MNXR101752. Closed in the default model.
- 5,10-methylene-THF + 2 H+ + NADH => 5-methyl-THF + NAD+ in the cytosol. MAR04448 (EC 1.5.1.20), encoded by MTHFR. PMID 1119805, 2383427. KEGG R07168; MetaNetX MNXR101751.
- ATP + formate + THF => 10-formyl-THF + ADP + Pi in the cytosol. MAR04338 (EC 3.5.4.9, 6.3.4.3), encoded by MTHFD1. PMID 12024029, 16171773, 3053686. KEGG R00943; MetaNetX MNXR99672. Closed in the default model.
- 10-formyl-THF + H2O + NADP+ => CO2 + H+ + NADPH + THF in the cytosol. MAR04336 (EC 1.5.1.6), encoded by ALDH1L2 or ALDH1L1. PMID 10204077, 12065246, 2733692, 3196754. KEGG R00941; MetaNetX MNXR99670. Closed in the default model.
- 4 ATP + 4 glutamate + THF => 4 ADP + 4 H+ + pentaglutamyl-folate(THF) + 4 Pi in the cytosol. MAR08108 (EC 6.3.2.17), encoded by FPGS. MetaNetX MNXR99625.
- ATP + glutamate + pentaglutamyl-folate(THF) => ADP + H+ + hexaglutamyl-folate(THF) + Pi in the cytosol. MAR08109 (EC 6.3.2.17), encoded by FPGS. MetaNetX MNXR99626.
- ATP + glutamate + hexaglutamyl-folate(THF) => ADP + H+ + heptaglutamyl-folate(THF) + Pi in the cytosol. MAR08110 (EC 6.3.2.17), encoded by FPGS. MetaNetX MNXR99627.
- 10-formyl-THF + H+ => 5,10-methenyl-THF + H2O in the cytosol. MAR04503 (EC 3.5.4.9), encoded by MTHFD1. PMID 12937168, 16171773, 3053686. KEGG R01655; MetaNetX MNXR101748. Closed in the default model.
- 5,10-methenyl-THF + NH3 => 5-formiminotetrahydrofolate + H+ in the cytosol. MAR03929 (EC 4.3.1.4), encoded by FTCD. PMID 10673422, 10773664, 14697341, 15272307, 7050870. KEGG R02302; MetaNetX MNXR99667. Closed in the default model.
- 5,10-methenyl-THF + NADH => 5,10-methylene-THF + NAD+ in the cytosol. MAR08144 (EC 1.5.1.5), encoded by MTHFD1. KEGG R01218; MetaNetX MNXR101750. Closed in the default model.
- 10-formyl-THF + 4 ATP + 4 glutamate => 10-formyl-THF-glu(5) + 4 ADP + 4 H+ + 4 Pi in the cytosol. MAR07908 (EC 6.3.2.17), encoded by FPGS. KEGG R01654; MetaNetX MNXR99631.
- 10-formyl-THF-glu(5) + ATP + glutamate => 10-formyl-THF-glu(6) + ADP + H+ + Pi in the cytosol. MAR07910 (EC 6.3.2.17), encoded by FPGS. MetaNetX MNXR99632.
- 10-formyl-THF-glu(6) + ATP + glutamate => 10-formyl-THF-glu(7) + ADP + H+ + Pi in the cytosol. MAR07912 (EC 6.3.2.17), encoded by FPGS. MetaNetX MNXR99624.
- dihydrofolate + H+ + NADPH => NADP+ + THF in the cytosol. MAR04333 (EC 1.5.1.3), encoded by DHFR2 or DHFR. PMID 15153070, 16171773, 1631094, 6882460, 962851. KEGG R00939; MetaNetX MNXR97401. Closed in the default model.
- 4 ATP + dihydrofolate + 4 glutamate => 4 ADP + 4 H+ + pentaglutamyl-folate(DHF) + 4 Pi in the cytosol. MAR08105 (EC 6.3.2.17), encoded by FPGS. MetaNetX MNXR99628.
- ATP + glutamate + pentaglutamyl-folate(DHF) => ADP + H+ + hexaglutamyl-folate(DHF) + Pi in the cytosol. MAR08106 (EC 6.3.2.17), encoded by FPGS. MetaNetX MNXR99629.
- ATP + glutamate + hexaglutamyl-folate(DHF) => ADP + H+ + heptaglutamyl-folate(DHF) + Pi in the cytosol. MAR08107 (EC 6.3.2.17), encoded by FPGS. MetaNetX MNXR99630.
- folate + NADPH => dihydrofolate + NADP+ in the cytosol. MAR04655 (EC 1.5.1.3), encoded by DHFR2 or DHFR. PMID 15153070, 16171773, 1631094, 4396284, 6882460, 962851. KEGG R02236; MetaNetX MNXR97400. Closed in the default model.
- folate + NADPH => dihydrofolate + NADP+ in the mitochondria. MAR04656 (EC 1.5.1.3), encoded by DHFR2 or DHFR. PMID 15153070, 16171773, 1631094, 4396284, 6882460, 962851. KEGG R02236; MetaNetX MNXR97400.
- dihydrofolate + H+ + NADPH <=> NADP+ + THF in the mitochondria. MAR04335 (EC 1.5.1.3), encoded by DHFR2 or DHFR. PMID 15153070, 16171773, 1631094, 6882460, 962851. KEGG R00939; MetaNetX MNXR97401.
- glycine + NAD+ + THF => 5,10-methylene-THF + CO2 + H+ + NADH + NH3 in the mitochondria. MAR03923 (EC 1.8.1.4, 2.1.2.10), encoded by DLD and GCSH and AMT and GLDC. PMID 7916605. KEGG R01221; MetaNetX MNXR100330. Closed in the default model.
- ATP + formate + THF => 10-formyl-THF + ADP + Pi in the mitochondria. MAR04340 (EC 3.5.4.9, 6.3.4.3), encoded by MTHFD2 or MTHFD1L or MTHFD2L. PMID 12024029, 16171773, 3053686. KEGG R00943; MetaNetX MNXR99672. Closed in the default model.
- 10-formyl-THF + H+ => 5,10-methenyl-THF + H2O in the mitochondria. MAR04505 (EC 3.5.4.9), encoded by MTHFD2 or MTHFD1L or MTHFD2L. PMID 12937168, 16171773, 3053686. KEGG R01655; MetaNetX MNXR101748. Closed in the default model.
- 5,10-methenyl-THF + NADH => 5,10-methylene-THF + NAD+ in the mitochondria. MAR04440 (EC 1.5.1.15), encoded by MTHFD2 or MTHFD2L. PMID 12024029, 1392622, 16171773, 3258307, 8218174. KEGG R01218; MetaNetX MNXR101750. Closed in the default model.
- 5,10-methenyl-THF + NADPH => 5,10-methylene-THF + NADP+ in the mitochondria. MAR04444 (EC 1.5.1.5), encoded by MTHFD2 or MTHFD1 or MTHFD1L. PMID 12937168, 14597174, 15033905, 16171773, 23838, 3053686, 8218174. KEGG R01220; MetaNetX MNXR101749. Closed in the default model.
- 5,10-methenyl-THF + H2O => 5-formyl-THF + H+ in the mitochondria. MAR04665 (EC 2.1.2.10), encoded by DLD and GCSH and AMT and GLDC. PMID 7916605. KEGG R02300; MetaNetX MNXR99614.
- 5-formyl-THF + ATP => 5,10-methenyl-THF + ADP + Pi in the mitochondria. MAR04666 (EC 6.3.3.2), encoded by MTHFS. PMID 12207015, 12764149, 8522195. KEGG R02301; MetaNetX MNXR99668.
- 10-formyl-THF + 4 ATP + 4 glutamate => 10-formyl-THF-glu(5) + 4 ADP + 4 H+ + 4 Pi in the mitochondria. MAR07909 (EC 6.3.2.17), encoded by FPGS. KEGG R01654; MetaNetX MNXR99631.
- 10-formyl-THF-glu(5) + ATP + glutamate => 10-formyl-THF-glu(6) + ADP + H+ + Pi in the mitochondria. MAR07911 (EC 6.3.2.17), encoded by FPGS. MetaNetX MNXR99632.
- 10-formyl-THF-glu(6) + ATP + glutamate => 10-formyl-THF-glu(7) + ADP + H+ + Pi in the mitochondria. MAR07913 (EC 6.3.2.17), encoded by FPGS. MetaNetX MNXR99646.
- 4 ATP + 4 glutamate + THF => 4 ADP + 4 H+ + pentaglutamyl-folate(THF) + 4 Pi in the mitochondria. MAR08115 (EC 6.3.2.17), encoded by FPGS. MetaNetX MNXR99646.
- ATP + glutamate + pentaglutamyl-folate(THF) => ADP + H+ + hexaglutamyl-folate(THF) + Pi in the mitochondria. MAR08116 (EC 6.3.2.17), encoded by FPGS. MetaNetX MNXR99626.
- ATP + glutamate + hexaglutamyl-folate(THF) => ADP + H+ + heptaglutamyl-folate(THF) + Pi in the mitochondria. MAR08117 (EC 6.3.2.17), encoded by FPGS. MetaNetX MNXR99627.
- 4 ATP + dihydrofolate + 4 glutamate => 4 ADP + 4 H+ + pentaglutamyl-folate(DHF) + 4 Pi in the mitochondria. MAR08112 (EC 6.3.2.17), encoded by FPGS. MetaNetX MNXR99628.
- ATP + glutamate + pentaglutamyl-folate(DHF) => ADP + H+ + hexaglutamyl-folate(DHF) + Pi in the mitochondria. MAR08113 (EC 6.3.2.17), encoded by FPGS. MetaNetX MNXR99629.
- ATP + glutamate + hexaglutamyl-folate(DHF) => ADP + H+ + heptaglutamyl-folate(DHF) + Pi in the mitochondria. MAR08114 (EC 6.3.2.17), encoded by FPGS. MetaNetX MNXR99630.
- 5-formyl-THF + glutamate => H+ + THF + N-formyl-L-glutamate in the cytosol. MAR09726 (EC 2.1.2.5), encoded by FTCD. KEGG R03189; MetaNetX MNXR100282. Closed in the default model.
- 10-formyl-THF-glu(7) + H2O => 10-formyl-THF-glu(6) + glutamate in the extracellular. MAR07922 (EC 3.4.19.9), encoded by GGH. Closed in the default model.
- 10-formyl-THF-glu(6) + H2O => 10-formyl-THF-glu(5) + glutamate in the extracellular. MAR07921 (EC 3.4.19.9), encoded by GGH. Closed in the default model.
- 10-formyl-THF-glu(5) + 4 H2O => 10-formyl-THF + 4 glutamate in the extracellular. MAR07920 (EC 3.4.19.9), encoded by GGH. Closed in the default model.
- 10-formyl-THF-glu(7) + H2O => 10-formyl-THF-glu(6) + glutamate in the lysosome. MAR07925 (EC 3.4.19.9), encoded by GGH.
- 10-formyl-THF-glu(6) + H2O => 10-formyl-THF-glu(5) + glutamate in the lysosome. MAR07919 (EC 3.4.19.9), encoded by GGH.
- 10-formyl-THF-glu(5) + 4 H2O => 10-formyl-THF + 4 glutamate in the lysosome. MAR07916 (EC 3.4.19.9), encoded by GGH.
- H2O + heptaglutamyl-folate(DHF) => glutamate + hexaglutamyl-folate(DHF) in the extracellular. MAR08139 (EC 3.4.19.9), encoded by GGH.
- H2O + hexaglutamyl-folate(DHF) => glutamate + pentaglutamyl-folate(DHF) in the extracellular. MAR08135 (EC 3.4.19.9), encoded by GGH. Closed in the default model.
- 4 H2O + pentaglutamyl-folate(DHF) => dihydrofolate + 4 glutamate in the extracellular. MAR08129 (EC 3.4.19.9), encoded by GGH.
- H2O + heptaglutamyl-folate(DHF) => glutamate + hexaglutamyl-folate(DHF) in the lysosome. MAR08140 (EC 3.4.19.9), encoded by GGH.
- H2O + hexaglutamyl-folate(DHF) => glutamate + pentaglutamyl-folate(DHF) in the lysosome. MAR08136 (EC 3.4.19.9), encoded by GGH.
- 4 H2O + pentaglutamyl-folate(DHF) => dihydrofolate + 4 glutamate in the lysosome. MAR08130 (EC 3.4.19.9), encoded by GGH.
- H2O + heptaglutamyl-folate(THF) => glutamate + hexaglutamyl-folate(THF) in the extracellular. MAR08141 (EC 3.4.19.9), encoded by GGH. Closed in the default model.
- H2O + hexaglutamyl-folate(THF) => glutamate + pentaglutamyl-folate(THF) in the extracellular. MAR08137 (EC 3.4.19.9), encoded by GGH. Closed in the default model.
- 4 H2O + pentaglutamyl-folate(THF) => 4 glutamate + THF in the extracellular. MAR08132 (EC 3.4.19.9), encoded by GGH. KEGG R04242. Closed in the default model.
- H2O + heptaglutamyl-folate(THF) => glutamate + hexaglutamyl-folate(THF) in the lysosome. MAR08142 (EC 3.4.19.9), encoded by GGH.
- H2O + hexaglutamyl-folate(THF) => glutamate + pentaglutamyl-folate(THF) in the lysosome. MAR08138 (EC 3.4.19.9), encoded by GGH.
- 4 H2O + pentaglutamyl-folate(THF) => 4 glutamate + THF in the lysosome. MAR08133 (EC 3.4.19.9), encoded by GGH. KEGG R04242.
- 5-formyl-THF + ATP => 5,10-methenyl-THF + ADP + Pi in the cytosol. MAR08143 (EC 6.3.3.2), encoded by MTHFS. KEGG R02301; MetaNetX MNXR99672.
- formate + NAD+ => CO2 + NADH in the cytosol. MAR08758 (EC 1.5.1.6), encoded by ALDH1L2 or ALDH1L1. Rhea 15986, 15985; KEGG R00519; MetaNetX MNXR99501. Closed in the default model.

Subsystem: Folate metabolism